D-Glutamine and D-glutamate metabolism in Neisseria gonorrhoeae FA 1090
Subsystem of 242231.10 (emmamglass/PATHGENN), a genome-scale metabolic model of Neisseria gonorrhoeae FA 1090. It holds 3 reactions and 4 genes.
The model file names no subsystems; reactions are grouped by the subsystem or pathway that their identifiers have in BiGG, VMH, KEGG or MetaCyc, so a group may be only a fragment of its pathway.
Identifiers like ngk:NGK_1782 are KEGG genes, often of other species, which seem to stand in for this genome's matching genes.

- L-Glutamate ⇌ D-Glutamate in the cytosol. Glutamate Racemase (EC 5.1.1.3), encoded by ngk:NGK_1782.
- UDP-N-acetylmuramoyl-L-alanine + ATP + D-Glutamate → UDP-N-acetylmuramoyl-L-alanyl-D-glutamate + ADP + Phosphate + H+ in the cytosol. UDP-N-acetylmuramoyl-L-alanine:D-glutamate ligase(ADP-forming) (EC 6.3.2.9), encoded by ngo:NGO1535.
- ATP + L-Alanine + UDP-MurNAc → UDP-N-acetylmuramoyl-L-alanine + ADP + Phosphate + H+ in the cytosol. UDP-N-acetylmuramate:L-alanine ligase (ADP-forming) (EC 6.3.2.8), encoded by sti:Sthe_1991 or ngk:NGK_1821.

Genes: ngk:NGK_1782, sti:Sthe_1991, ngk:NGK_1821, ngo:NGO1535